Cardiolipin Biosynthesis CL(13:0/i-15:0/a-21:0/i-21:0) (SMP0197889)

Organism: Homo sapiens
Category: Metabolite Pathway / Metabolic

Summary
Cardiolipin (CL) is an important component of the inner mitochondrial membrane where it constitutes about 20% of the total lipid composition. It is essential for the optimal function of numerous enzymes that are involved in mitochondrial energy metabolism (Wikipedia). Cardiolipin biosynthesis occurs mainly in the mitochondria, but there also exists an alternative synthesis route for CDP-diacylglycerol that takes place in the endoplasmic reticulum. This second route may supplement this pathway. All membrane-localized enzymes are coloured dark green in the image. First, dihydroxyacetone phosphate (or glycerone phosphate) from glycolysis is used by the cytosolic enzyme glycerol-3-phosphate dehydrogenase [NAD(+)] to synthesize sn-glycerol 3-phosphate. Second, the mitochondrial outer membrane enzyme glycerol-3-phosphate acyltransferase esterifies an acyl-group to the sn-1 position of sn-glycerol 3-phosphate to form 1-acyl-sn-glycerol 3-phosphate (lysophosphatidic acid or LPA). Third, the enzyme 1-acyl-sn-glycerol-3-phosphate acyltransferase converts LPA into phosphatidic acid (PA or 1,2-diacyl-sn-glycerol 3-phosphate) by esterifying an acyl-group to the sn-2 position of the glycerol backbone. PA is then transferred to the inner mitochondrial membrane to continue cardiolipin synthesis. Fourth, magnesium-dependent phosphatidate cytidylyltransferase catalyzes the conversion of PA into CDP-diacylglycerol. Fifth, CDP-diacylglycerol--glycerol-3-phosphate 3-phosphatidyltransferase synthesizes phosphatidylglycerophosphate (PGP). Sixth, phosphatidylglycerophosphatase and protein-tyrosine phosphatase dephosphorylates PGP to form phosphatidylglycerol (PG). Last, cardiolipin synthase catalyzes the synthesis of cardiolipin by transferring a phosphatidyl group from a second CDP-diacylglycerol to PG. It requires a divalent metal cation cofactor.

Reactions among these elements
1. Dihydroxyacetone phosphate + NADH => Glycerol 3-phosphate + NAD; catalysed by Glycerol-3-phosphate dehydrogenase [NAD(+)], cytoplasmic (GPD1)

Proteins
Glycerol-3-phosphate dehydrogenase [NAD(+)], cytoplasmic (GPD1, P21695); 1-Acyl-sn-glycerol-3-phosphate acyltransferase epsilon (AGPAT5, Q9NUQ2); Phosphatidate cytidylyltransferase 2 (CDS2, O95674); CDP-diacylglycerol--glycerol-3-phosphate 3-phosphatidyltransferase, mitochondrial (PGS1, Q32NB8); Phosphatidylglycerophosphatase and protein-tyrosine phosphatase 1 (PTPMT1, Q8WUK0); Cardiolipin synthase (CRLS1, Q9UJA2); Glycerol-3-phosphate acyltransferase

Genes in the diagram
GPAM

Metabolites
CDP-DG(a-21:0/i-21:0); Coenzyme A; Cytidine monophosphate; Cytidine triphosphate; Dihydroxyacetone phosphate; Glycerol 3-phosphate; Hydrogen Ion; Isopentadecanoyl-CoA; NAD; NADH; PG(16:0/16:0); Phosphate; Pyrophosphate; Tridecanoyl-CoA; Water

References
PMID 16678169, PMID 21173190, PMID 22409430, PMID 16460752, PMID 24549054, PMID 7772607, PMID 14702039, PMID 17974005